One subsystem of AGORA2 Acinetobacter baumannii AB5711, a genome-scale metabolic model of Acinetobacter baumannii AB5711, version 2.01: 9 reactions and 8 genes.

- Fe2+ + Protoporphyrin → 2 H+ + Protoheme in the cytosol. Ferrochelatase, Cytosol, encoded by H021_RS0108385.
- Farnesyl diphosphate + H2O + Protoheme → Heme O + Diphosphate in the cytosol. Heme O synthase (EC 2.5.1.-), encoded by H021_RS0113100.
- L-Glutamate 1-semialdehyde ⇌ 5-Amino-4-oxopentanoate in the cytosol. glutamate-1-semialdehyde aminotransferase (EC 5.4.3.8), encoded by H021_RS0110905.
- 2 5-Amino-4-oxopentanoate → 2 H2O + H+ + Porphobilinogen in the cytosol. Porphobilinogen Synthase (EC 4.2.1.24), encoded by H021_RS0105940.
- H2O + 4 Porphobilinogen → Hydroxymethylbilane + 4 Ammonium in the cytosol. Hydroxymethylbilane Synthase (EC 2.5.1.61, 4.3.1.8), encoded by H021_RS0107795.
- Hydroxymethylbilane → H2O + Uroporphyrinogen III in the cytosol. Uroporphyrinogen-Iii Synthase (EC 4.2.1.75), encoded by H021_RS0107800.
- 4 H+ + Uroporphyrinogen III → 4 CO2 + Coproporphyrinogen III in the cytosol. Uroporphyrinogen Decarboxylase (Uroporphyrinogen Iii) (EC 4.1.1.37), encoded by H021_RS0111680.
- Coproporphyrinogen III + 2 H+ + O2 → 2 CO2 + 2 H2O + Protoporphyrinogen IX in the cytosol. Coproporphyrinogen Oxidase (O2 Required) (EC 1.3.3.3), encoded by H021_RS0104025.
- UroporphyrinogenI + 4 H+ → 4 CO2 + Coproporphyrinogen I in the cytosol. uroporphyrinogen decarboxylase (uroporphyrinogen I) (EC 4.1.1.37), encoded by H021_RS0111680.

Subsystem: Heme synthesis